A KEGG organism pathway
Organism: Acidithiobacillus ferrianus (Prokaryotes > Bacteria > other Pseudomonadota > Acidithiobacillus)
The steps and any description are KEGG's general ones. This genome's genes are matched to them by orthology.
Only part of this genome's gene assignments is listed here.

[Reaction sequence 1]
1) beta-D-Glucose 6-phosphate <=> D-Glucono-1,5-lactone 6-phosphate. beta-D-Glucose 6-phosphate + NADP+ <=> D-Glucono-1,5-lactone 6-phosphate + NADPH + H+ (R02736, EC 1.1.1.363, 1.1.1.49). Catalysed by glucose-6-phosphate 1-dehydrogenase: zwf (GL267_008440). Alternatively: beta-D-Glucose 6-phosphate + NAD+ <=> D-Glucono-1,5-lactone 6-phosphate + NADH + H+ (R10907, EC 1.1.1.363). Catalysed by glucose-6-phosphate 1-dehydrogenase: zwf.
2) D-Glucono-1,5-lactone 6-phosphate <=> 6-Phospho-D-gluconate. D-Glucono-1,5-lactone 6-phosphate + H2O <=> 6-Phospho-D-gluconate (R02035, EC 3.1.1.31). Catalysed by 6-phosphogluconolactonase: pgl (GL267_013740).
3) 6-Phospho-D-gluconate <=> D-Ribulose 5-phosphate. 6-Phospho-D-gluconate + NADP+ <=> D-Ribulose 5-phosphate + CO2 + NADPH + H+ (R01528, EC 1.1.1.44). Catalysed by 6-phosphogluconate dehydrogenase: gnd (GL267_008435). Alternatively: 6-Phospho-D-gluconate + NAD+ <=> D-Ribulose 5-phosphate + CO2 + NADH + H+ (R10221, EC 1.1.1.343). Catalysed by 6-phosphogluconate dehydrogenase: gnd.
4) D-Ribulose 5-phosphate <=> D-Xylulose 5-phosphate (R01529, EC 5.1.3.1). Catalysed by ribulose-phosphate 3-epimerase: rpe (GL267_014845).
5) From the product of step 3: D-Ribulose 5-phosphate <=> D-Ribose 5-phosphate. D-Ribose 5-phosphate <=> D-Ribulose 5-phosphate (R01056, EC 5.3.1.6). Catalysed by ribose 5-phosphate isomerase A: rpiA (GL267_010275).
6) D-Ribose 5-phosphate + D-Xylulose 5-phosphate <=> Sedoheptulose 7-phosphate + D-Glyceraldehyde 3-phosphate. Sedoheptulose 7-phosphate + D-Glyceraldehyde 3-phosphate <=> D-Ribose 5-phosphate + D-Xylulose 5-phosphate (R01641, EC 2.2.1.1). Catalysed by transketolase: tkt (GL267_014870).
7) Sedoheptulose 7-phosphate + D-Glyceraldehyde 3-phosphate <=> D-Erythrose 4-phosphate + D-Fructose 6-phosphate (R08575, EC 2.2.1.2). Catalysed by transaldolase: tal (GL267_002110).
8) D-Erythrose 4-phosphate + D-Xylulose 5-phosphate <=> D-Fructose 6-phosphate + D-Glyceraldehyde 3-phosphate. D-Fructose 6-phosphate + D-Glyceraldehyde 3-phosphate <=> D-Erythrose 4-phosphate + D-Xylulose 5-phosphate (R01067, EC 2.2.1.1). Catalysed by transketolase: tkt.
9) D-Fructose 6-phosphate <=> alpha-D-Glucose 6-phosphate. alpha-D-Glucose 6-phosphate <=> D-Fructose 6-phosphate (R13199, EC 5.3.1.9). Catalysed by glucose-6-phosphate isomerase: pgi (GL267_001175).
10) alpha-D-Glucose 6-phosphate <=> beta-D-Glucose 6-phosphate (R02739, EC 5.3.1.9). Catalysed by glucose-6-phosphate isomerase: pgi.

[Reaction sequence 2]
1) Nitrate <=> Nitrite. Nitrite + Acceptor + H2O <=> Nitrate + Reduced acceptor (R00798, EC 1.7.99.-). Catalysed by assimilatory nitrate reductase catalytic subunit: GL267_007135.
2) Nitrite <=> Ammonia. Ammonia + 3 NAD+ + 2 H2O <=> Nitrite + 3 NADH + 3 H+ (R00787, EC 1.7.1.4). Catalysed by nitrite reductase [NAD(P)H] small subunit: nirD (GL267_007130); nitrite reductase [NAD(P)H] large subunit: nirB (GL267_007125). Alternatively: Ammonia + 3 NADP+ + 2 H2O <=> Nitrite + 3 NADPH + 3 H+ (R00789, EC 1.7.1.4). Catalysed by nitrite reductase [NAD(P)H] small subunit: nirD; nitrite reductase [NAD(P)H] large subunit: nirB.

[Reaction sequence 3 (genes listed for only part of it)]
1) CO2 + D-Ribulose 1,5-bisphosphate <=> 3-Phospho-D-glycerate. Reaction R00024.
2) 3-Phospho-D-glycerate <=> 3-Phospho-D-glyceroyl phosphate. Reaction R01512.
3) 3-Phospho-D-glyceroyl phosphate <=> D-Glyceraldehyde 3-phosphate. D-Glyceraldehyde 3-phosphate + Orthophosphate + NAD+ <=> 3-Phospho-D-glyceroyl phosphate + NADH + H+ (R01061, EC 1.2.1.12). Catalysed by glyceraldehyde 3-phosphate dehydrogenase (phosphorylating): gap (GL267_014865).
4) D-Glyceraldehyde 3-phosphate <=> Glycerone phosphate (R01015, EC 5.3.1.1). Catalysed by triosephosphate isomerase (TIM): tpiA (GL267_003345).
5) D-Glyceraldehyde 3-phosphate + Glycerone phosphate <=> D-Fructose 1,6-bisphosphate. Reaction R01068.
6) D-Fructose 1,6-bisphosphate <=> D-Fructose 6-phosphate. D-Fructose 1,6-bisphosphate + H2O <=> D-Fructose 6-phosphate + Orthophosphate (R00762, EC 3.1.3.11). Catalysed by fructose-1,6-bisphosphatase II: glpX (GL267_014875).
7) D-Fructose 6-phosphate + D-Glyceraldehyde 3-phosphate <=> D-Erythrose 4-phosphate + D-Xylulose 5-phosphate. Reaction R01067 (tkt), as in step 8 of reaction sequence 1.
8) D-Erythrose 4-phosphate + Glycerone phosphate <=> Sedoheptulose 1,7-bisphosphate. Reaction R01829.
9) From the product of step 7: D-Erythrose 4-phosphate + D-Fructose 6-phosphate <=> Sedoheptulose 7-phosphate + D-Glyceraldehyde 3-phosphate. Reaction R08575 (tal), as in step 7 of reaction sequence 1.
10) From the product of step 8: Sedoheptulose 1,7-bisphosphate <=> Sedoheptulose 7-phosphate. Reaction R01845.
11) Sedoheptulose 7-phosphate + D-Glyceraldehyde 3-phosphate <=> D-Ribose 5-phosphate + D-Xylulose 5-phosphate. Reaction R01641 (tkt), as in step 6 of reaction sequence 1.
12) D-Ribose 5-phosphate <=> D-Ribulose 5-phosphate. Reaction R01056 (rpiA), as in step 5 of reaction sequence 1.
13) From the product of step 11: D-Xylulose 5-phosphate <=> D-Ribulose 5-phosphate. Reaction R01529 (rpe), as in step 4 of reaction sequence 1.
14) D-Ribulose 5-phosphate <=> D-Ribulose 1,5-bisphosphate. Reaction R01523.

[Further reactions]
  Acetyl-CoA <=> Malonyl-CoA. ATP + Acetyl-CoA + HCO3- <=> ADP + Orthophosphate + Malonyl-CoA (R00742, EC 6.4.1.2). Catalysed by acetyl-CoA carboxylase, biotin carboxylase subunit: accC (GL267_013485); acetyl-CoA carboxylase carboxyl transferase subunit beta: accD (GL267_008050); acetyl-CoA carboxylase biotin carboxyl carrier protein: accB (GL267_013480).
  Fumarate <=> (S)-Malate. (S)-Malate <=> Fumarate + H2O (R01082, EC 4.2.1.2). Catalysed by fumarate hydratase, class II: fumC (GL267_012685).
  Phosphoenolpyruvate <=> Oxaloacetate. Orthophosphate + Oxaloacetate <=> H2O + Phosphoenolpyruvate + CO2 (R00345, EC 4.1.1.31). Catalysed by phosphoenolpyruvate carboxylase: ppc (GL267_011605).
  Succinate <=> Succinyl-CoA. ATP + Succinate + CoA <=> ADP + Orthophosphate + Succinyl-CoA (R00405, EC 6.2.1.5). Catalysed by succinyl-CoA synthetase alpha subunit: sucD (GL267_002160); succinyl-CoA synthetase beta subunit: sucC (GL267_002150).
  2-Oxoglutarate <=> Isocitrate. Isocitrate + NADP+ <=> 2-Oxoglutarate + CO2 + NADPH + H+ (R00267, EC 1.1.1.42). Catalysed by isocitrate dehydrogenase: icd (GL267_002145).
  Isocitrate <=> Oxalosuccinate. Isocitrate + NADP+ <=> Oxalosuccinate + NADPH + H+ (R01899, EC 1.1.1.42). Catalysed by isocitrate dehydrogenase: icd.
  Oxalosuccinate <=> 2-Oxoglutarate. Oxalosuccinate <=> 2-Oxoglutarate + CO2 (R00268, EC 1.1.1.42). Catalysed by isocitrate dehydrogenase: icd.
  2-Oxoglutarate <=> L-Glutamate. L-Glutamate + NADP+ + H2O <=> 2-Oxoglutarate + Ammonia + NADPH + H+ (R00248, EC 1.4.1.13). Catalysed by glutamate synthase (NADPH) large chain: gltB (GL267_005285).
  (S)-2-Hydroxyglutarate <=> 2-Oxoglutarate. (S)-2-Hydroxyglutarate + Quinone <=> 2-Oxoglutarate + Hydroquinone (R12217, EC 1.1.5.13). Catalysed by (S)-2-hydroxyglutarate dehydrogenase: lhgO (GL267_000680).
  D-Lysine <=> 6-Amino-2-oxohexanoate (R13034). Catalysed by D-lysine oxidase: GL267_005120.
  Glycine <=> L-Serine. 5,10-Methylenetetrahydrofolate + Glycine + H2O <=> Tetrahydrofolate + L-Serine (R00945, EC 2.1.2.1). Catalysed by glycine hydroxymethyltransferase: glyA (GL267_013025).
  2-Phospho-D-glycerate <=> Phosphoenolpyruvate. 2-Phospho-D-glycerate <=> Phosphoenolpyruvate + H2O (R00658, EC 4.2.1.11). Catalysed by enolase 1/2/3: eno (GL267_008515).
  Acetate <=> Acetyl-CoA. ATP + Acetate + CoA <=> AMP + Diphosphate + Acetyl-CoA (R00235, EC 6.2.1.1). Catalysed by acetyl-CoA synthetase: acs (GL267_006840).
  10-Formyltetrahydrofolate <=> 5,10-Methenyltetrahydrofolate. 5,10-Methenyltetrahydrofolate + H2O <=> 10-Formyltetrahydrofolate + H+ (R01655, EC 3.5.4.9). Catalysed by methylenetetrahydrofolate dehydrogenase (NADP+) / methenyltetrahydrofolate cyclohydrolase: folD (GL267_009475), folD (GL267_011635).
  5,10-Methenyltetrahydrofolate <=> 5,10-Methylenetetrahydrofolate. 5,10-Methylenetetrahydrofolate + NADP+ <=> 5,10-Methenyltetrahydrofolate + NADPH (R01220, EC 1.5.1.5). Catalysed by methylenetetrahydrofolate dehydrogenase (NADP+) / methenyltetrahydrofolate cyclohydrolase: folD.
  5,10-Methylenetetrahydrofolate <=> 5-Methyltetrahydrofolate. 5-Methyltetrahydrofolate + NAD+ <=> 5,10-Methylenetetrahydrofolate + NADH + H+ (R07168, EC 1.5.1.54). Catalysed by methylenetetrahydrofolate reductase (NADH): metF (GL267_010470).
  L-Aspartate <=> 4-Phospho-L-aspartate. ATP + L-Aspartate <=> ADP + 4-Phospho-L-aspartate (R00480, EC 2.7.2.4). Catalysed by aspartate kinase: GL267_002100.
  Sulfate <=> Adenylyl sulfate. ATP + Sulfate <=> Diphosphate + Adenylyl sulfate (R00529, EC 2.7.7.4). Catalysed by sulfate adenylyltransferase subunit 2: cysD (GL267_015580); sulfate adenylyltransferase: sat (GL267_009860).
  Sulfite <=> Hydrogen sulfide. Hydrogen sulfide + 3 NADP+ + 3 H2O <=> Sulfite + 3 NADPH + 3 H+ (R00858, EC 1.8.1.2). Catalysed by sulfite reductase (NADPH) hemoprotein beta-component: cysI (GL267_015570).
  Thiosulfate <=> Sulfate. Thiosulfate + 5 H2O + 8 Ferricytochrome c <=> 2 Sulfate + 8 Ferrocytochrome c + 10 H+ (R10151). Catalysed by sulfur-oxidizing protein SoxY: soxY (GL267_008275); sulfur-oxidizing protein SoxZ: soxZ (GL267_008270).
  Acetylene <=> Ethylene. Acetylene + Reduced ferredoxin + 2 H+ + ATP + H2O <=> Ethylene + Oxidized ferredoxin + ADP + Orthophosphate (R05496, EC 1.18.6.1). Catalysed by nitrogenase molybdenum-iron protein alpha chain: nifD (GL267_007560); nitrogenase iron protein NifH: nifH (GL267_007555).
  Glycolate <=> Glyoxylate. Glycolate + Oxygen <=> Glyoxylate + Hydrogen peroxide (R00475, EC 1.1.3.15). Catalysed by glycolate dehydrogenase FAD-binding subunit: glcE (GL267_000170); glycolate dehydrogenase iron-sulfur subunit: glcF (GL267_000175).
  Glycolate <=> Glyoxylate. Glycolate + Acceptor <=> Glyoxylate + Reduced acceptor (R00476, EC 1.1.99.14). Catalysed by glycolate dehydrogenase FAD-binding subunit: glcE; glycolate dehydrogenase iron-sulfur subunit: glcF.
  Pyruvate <=> Acetyl-CoA. Pyruvate + CoA + NAD+ <=> Acetyl-CoA + CO2 + NADH + H+ (R00209, EC 1.2.1.104). Catalysed by pyruvate dehydrogenase E1 component subunit alpha: pdhA (GL267_000725); dihydrolipoyl dehydrogenase: GL267_000735; pyruvate dehydrogenase E2 component (dihydrolipoyllysine-residue acetyltransferase): GL267_012185.
  L-Glutamate <=> L-Glutamine. 2 L-Glutamate + NADP+ <=> L-Glutamine + 2-Oxoglutarate + NADPH + H+ (R00114, EC 1.4.1.13). Catalysed by glutamate synthase (NADPH) large chain: gltB.
  2-Oxoglutarate <=> Succinyl-CoA. 2-Oxoglutarate + CoA + NAD+ <=> Succinyl-CoA + CO2 + NADH + H+ (R08549, EC 1.2.1.105). Catalysed by dihydrolipoyl dehydrogenase: GL267_000735.
  L-Glutamate <=> L-Glutamyl-tRNA(Glu). tRNA(Glu) + L-Glutamate + ATP <=> L-Glutamyl-tRNA(Glu) + Diphosphate + AMP (R05578, EC 6.1.1.17). Catalysed by glutamyl-tRNA synthetase: gltX (GL267_002125).
  L-Glutamyl-tRNA(Glu) <=> (S)-4-Amino-5-oxopentanoate. L-Glutamyl-tRNA(Glu) + NADPH + H+ <=> (S)-4-Amino-5-oxopentanoate + tRNA(Glu) + NADP+ (R04109, EC 1.2.1.70). Catalysed by glutamyl-tRNA reductase: hemA (GL267_001490).
  (S)-4-Amino-5-oxopentanoate <=> 5-Aminolevulinate. 5-Aminolevulinate <=> (S)-4-Amino-5-oxopentanoate (R02272, EC 5.4.3.8). Catalysed by glutamate-1-semialdehyde 2,1-aminomutase: hemL (GL267_015405).
  5-Aminolevulinate <=> Porphobilinogen. 2 5-Aminolevulinate <=> Porphobilinogen + 2 H2O (R00036, EC 4.2.1.24). Catalysed by porphobilinogen synthase: hemB (GL267_015155).
  Porphobilinogen <=> Hydroxymethylbilane. 4 Porphobilinogen + H2O <=> Hydroxymethylbilane + 4 Ammonia (R00084, EC 2.5.1.61). Catalysed by hydroxymethylbilane synthase: hemC (GL267_015145).
  Uroporphyrinogen III <=> Precorrin 2. 2 S-Adenosyl-L-methionine + Uroporphyrinogen III <=> 2 S-Adenosyl-L-homocysteine + Precorrin 2 (R03194, EC 2.1.1.107). Catalysed by uroporphyrin-III C-methyltransferase: cobA (GL267_007145), cobA (GL267_015590).
  L-Serine <=> O-Acetyl-L-serine. L-Serine + Acetyl-CoA <=> O-Acetyl-L-serine + CoA (R00586, EC 2.3.1.30). Catalysed by serine O-acetyltransferase: cysE (GL267_007630), cysE (GL267_009205).
  L-Serine <=> 5,10-Methylenetetrahydromethanopterin. L-Serine + 5,6,7,8-Tetrahydromethanopterin <=> 5,10-Methylenetetrahydromethanopterin + Glycine + H2O (R09099, EC 2.1.2.1). Catalysed by glycine hydroxymethyltransferase: glyA.
  2-Phospho-D-glycerate <=> 3-Phospho-D-glycerate (R01518, EC 5.4.2.12). Catalysed by 2,3-bisphosphoglycerate-independent phosphoglycerate mutase: gpmI (GL267_010505), gpmI (GL267_012180).
  alpha-D-Glucose 6-phosphate <=> beta-D-Fructose 6-phosphate (R02740, EC 5.3.1.9). Catalysed by glucose-6-phosphate isomerase: pgi.
  4-Maleylacetoacetate <=> 4-Fumarylacetoacetate (R03181, EC 5.2.1.2). Catalysed by maleylacetoacetate isomerase: maiA (GL267_006175).
  S-Formylglutathione <=> Formate. S-Formylglutathione + H2O <=> Formate + Glutathione (R00527, EC 3.1.2.12). Catalysed by S-formylglutathione hydrolase: fghA (GL267_015170).
  L-Aspartate 4-semialdehyde <=> (2S,4S)-4-Hydroxy-2,3,4,5-tetrahydrodipicolinate. L-Aspartate 4-semialdehyde + Pyruvate <=> (2S,4S)-4-Hydroxy-2,3,4,5-tetrahydrodipicolinate + H2O (R10147, EC 4.3.3.7). Catalysed by 4-hydroxy-tetrahydrodipicolinate synthase: dapA (GL267_002855).
  Urea <=> HCO3- + Ammonia. Urea + 2 H2O <=> HCO3- + 2 Ammonia (R13420, EC 3.5.1.5). Catalysed by urease subunit alpha: ureC (GL267_006610), ureC (GL267_014600); urease subunit gamma: ureA (GL267_014610); urease subunit gamma/beta: ureB (GL267_006615).
  Nitrogen <=> Ammonia. 16 ATP + Nitrogen + 8 Reduced ferredoxin + 8 H+ + 16 H2O <=> 16 Orthophosphate + 16 ADP + 8 Oxidized ferredoxin + 2 Ammonia + Hydrogen (R05185, EC 1.18.6.1). Catalysed by nitrogenase molybdenum-iron protein alpha chain: nifD; nitrogenase iron protein NifH: nifH.
  Thiosulfate <=> Sulfite. Thiosulfate + Cyanide ion <=> Sulfite + Thiocyanate (R01931, EC 2.8.1.1). Catalysed by thiosulfate/3-mercaptopyruvate sulfurtransferase: GL267_006220.
  D-Glucose 1-phosphate <=> UDP-glucose. UTP + D-Glucose 1-phosphate <=> Diphosphate + UDP-glucose (R00289, EC 2.7.7.9). Catalysed by UTP--glucose-1-phosphate uridylyltransferase: galU (GL267_003730), galU (GL267_008975), galU (GL267_011120).
  O-Phospho-L-serine <=> L-Serine. O-Phospho-L-serine + H2O <=> L-Serine + Orthophosphate (R00582, EC 3.1.3.3). Catalysed by phosphoserine phosphatase: serB (GL267_001915).
  Pyridoxamine <=> Pyridoxal. Pyridoxamine + H2O + Oxygen <=> Pyridoxal + Ammonia + Hydrogen peroxide (R01710, EC 1.4.3.5). Catalysed by pyridoxamine 5'-phosphate oxidase: pdxH (GL267_010280).
  Pyridoxine <=> Pyridoxal. Pyridoxine + Oxygen <=> Pyridoxal + Hydrogen peroxide (R01711, EC 1.4.3.5). Catalysed by pyridoxamine 5'-phosphate oxidase: pdxH.
  O-Phospho-L-homoserine <=> L-Threonine. O-Phospho-L-homoserine + H2O <=> L-Threonine + Orthophosphate (R01466, EC 4.2.3.1). Catalysed by threonine synthase: thrC (GL267_003870).
  L-Homoserine <=> O-Succinyl-L-homoserine. Succinyl-CoA + L-Homoserine <=> CoA + O-Succinyl-L-homoserine (R01777, EC 2.3.1.46). Catalysed by homoserine O-acetyltransferase/O-succinyltransferase: GL267_013035.
  N-Succinyl-LL-2,6-diaminoheptanedioate <=> LL-2,6-Diaminoheptanedioate. N-Succinyl-LL-2,6-diaminoheptanedioate + H2O <=> Succinate + LL-2,6-Diaminoheptanedioate (R02734, EC 3.5.1.18). Catalysed by succinyl-diaminopimelate desuccinylase: dapE (GL267_012160).
  LL-2,6-Diaminoheptanedioate <=> meso-2,6-Diaminoheptanedioate (R02735, EC 5.1.1.7). Catalysed by diaminopimelate epimerase: dapF (GL267_001575).
  meso-2,6-Diaminoheptanedioate <=> L-Lysine. meso-2,6-Diaminoheptanedioate <=> L-Lysine + CO2 (R00451, EC 4.1.1.20). Catalysed by diaminopimelate decarboxylase: lysA (GL267_015035).
  O-Phospho-L-serine <=> 3-Phosphonooxypyruvate. O-Phospho-L-serine + 2-Oxoglutarate <=> 3-Phosphonooxypyruvate + L-Glutamate (R04173, EC 2.6.1.52). Catalysed by phosphoserine aminotransferase: serC (GL267_011775).
  2,3,4,5-Tetrahydrodipicolinate <=> (2S,4S)-4-Hydroxy-2,3,4,5-tetrahydrodipicolinate. 2,3,4,5-Tetrahydrodipicolinate + NAD+ + H2O <=> (2S,4S)-4-Hydroxy-2,3,4,5-tetrahydrodipicolinate + NADH + H+ (R04198, EC 1.17.1.8). Catalysed by 4-hydroxy-tetrahydrodipicolinate reductase: dapB (GL267_012640).
  2,3,4,5-Tetrahydrodipicolinate <=> (2S,4S)-4-Hydroxy-2,3,4,5-tetrahydrodipicolinate. 2,3,4,5-Tetrahydrodipicolinate + NADP+ + H2O <=> (2S,4S)-4-Hydroxy-2,3,4,5-tetrahydrodipicolinate + NADPH + H+ (R04199, EC 1.17.1.8). Catalysed by 4-hydroxy-tetrahydrodipicolinate reductase: dapB.
  N-Succinyl-LL-2,6-diaminoheptanedioate <=> N-Succinyl-2-L-amino-6-oxoheptanedioate. N-Succinyl-LL-2,6-diaminoheptanedioate + 2-Oxoglutarate <=> N-Succinyl-2-L-amino-6-oxoheptanedioate + L-Glutamate (R04475, EC 2.6.1.17). Catalysed by N-succinyldiaminopimelate aminotransferase: dapC (GL267_012150).
  Urea-1-carboxylate <=> CO2. Urea-1-carboxylate + H2O <=> 2 CO2 + 2 Ammonia (R00005, EC 3.5.1.54). Catalysed by allophanate hydrolase: atzF (GL267_014140).
  N-Cyclohexylformamide <=> Cyclohexyl isocyanide. N-Cyclohexylformamide <=> Cyclohexyl isocyanide + H2O (R05771, EC 4.2.1.103). Catalysed by cyclohexyl-isocyanide hydratase: GL267_006975.
  Trinitrotoluene <=> 4-Hydroxylamino-2,6-dinitrotoluene. Trinitrotoluene + 2 NADPH + 2 H+ <=> 4-Hydroxylamino-2,6-dinitrotoluene + 2 NADP+ + H2O (R08014, EC 1.-.-.-). Catalysed by N-ethylmaleimide reductase: GL267_012620.
  Trinitrotoluene <=> 4-Hydroxylamino-2,6-dinitrotoluene. Trinitrotoluene + 2 NADH + 2 H+ <=> 4-Hydroxylamino-2,6-dinitrotoluene + 2 NAD+ + H2O (R08017, EC 1.-.-.-). Catalysed by N-ethylmaleimide reductase: GL267_012620.
  Trinitrotoluene <=> 2-Hydroxylamino-4,6-dinitrotoluene. Trinitrotoluene + 2 NADH + 2 H+ <=> 2-Hydroxylamino-4,6-dinitrotoluene + 2 NAD+ + H2O (R08042, EC 1.-.-.-). Catalysed by N-ethylmaleimide reductase: GL267_012620.

The pathway described above: Microbial metabolism in diverse environments - Acidithiobacillus ferrianus
KEGG pathway afh01120
Class: Pathway map

[Modules complete in this genome]
  Pentose phosphate pathway (Pentose phosphate cycle) (M00004)
  Pentose phosphate pathway, oxidative phase, glucose-6P => ribulose-5P (M00006)
  Pentose phosphate pathway, non-oxidative phase, fructose-6P => ribose-5P (M00007)
  Assimilatory nitrate reduction, nitrate => ammonia (M00531)
